Diaphorobacter-nitroreducens (paromita98/RECONSTRUCTION-OF-GENOME-SCALE-METABOLIC-MODEL): limonene degradation IV (anaerobic)
Organism: Diaphorobacter nitroreducens
23 reactions and 10 genes.

1. 2,5-dioxopentanoate:NADP+ 5-oxidoreductase (rxn00196_c0), EC 1.2.1.26
   H2O + NADP + 2,5-Dioxopentanoate <-> 2 H+ + 2-Oxoglutarate + NADPH  (cytosol)
   Genes: NZ_CP016278_1_1146172_1147626 or NZ_CP016278_1_1242320_1243795 or NZ_CP016278_1_2094797_2096215 or NZ_CP016278_1_2209637_2208204 or NZ_CP016278_1_225541_226953 or NZ_CP016278_1_470305_468872 or NZ_CP016278_1_747386_745956
   KEGG R00264; MetaNetX MNXR106443

2. Acetaldehyde:NAD+ oxidoreductase (rxn00506_c0), EC 1.2.1.5
   H2O + NAD + Acetaldehyde -> 2 H+ + NADH + Acetate  (cytosol)
   Genes: NZ_CP016278_1_1146172_1147626 or NZ_CP016278_1_1242269_1243768 or NZ_CP016278_1_2094797_2096215 or NZ_CP016278_1_2209637_2208204 or NZ_CP016278_1_225541_226953 or NZ_CP016278_1_747386_745956
   KEGG R00710; MetaNetX MNXR95749

3. 3-aminopropanal:NAD+ oxidoreductase (rxn00653_c0), EC 1.2.1.5
   2 H+ + NADH + beta-Alanine <-> H2O + NAD + 3-Aminopropanal  (cytosol)
   Genes: NZ_CP016278_1_1146172_1147626 or NZ_CP016278_1_1242269_1243768 or NZ_CP016278_1_2094797_2096215 or NZ_CP016278_1_2209637_2208204 or NZ_CP016278_1_225541_226953 or NZ_CP016278_1_747398_745956
   KEGG R00904; MetaNetX MNXR95748

4. D-Glyceraldehyde:NAD+ oxidoreductase (rxn01286_c0), EC 1.2.1.3, 1.1.1.70
   H2O + NAD + D-Glyceraldehyde -> 2 H+ + NADH + Glycerate  (cytosol)
   Genes: NZ_CP016278_1_1146172_1147626 or NZ_CP016278_1_1242320_1243795 or NZ_CP016278_1_2094797_2096215 or NZ_CP016278_1_2209637_2208204 or NZ_CP016278_1_225541_226953 or NZ_CP016278_1_747398_745956
   KEGG R01752; MetaNetX MNXR100310

5. 4-Aminobutyraldehyde:NAD+ oxidoreductase (rxn01459_c0), EC 1.2.1.3, 1.1.1.70
   H2O + NADP + 4-Aminobutanal -> 2 H+ + NADPH + GABA  (cytosol)
   Genes: NZ_CP016278_1_1146172_1147626 or NZ_CP016278_1_1242320_1243795 or NZ_CP016278_1_2094797_2096215 or NZ_CP016278_1_2209637_2208204 or NZ_CP016278_1_225541_226953 or NZ_CP016278_1_747398_745956
   KEGG R01986; MetaNetX MNXR94991

6. 4-aminobutanal:NAD+ 1-oxidoreductase (rxn01851_c0), EC 1.2.1.3, 1.1.1.70
   H2O + NAD + 4-Aminobutanal -> 2 H+ + NADH + GABA  (cytosol)
   Genes: NZ_CP016278_1_1146172_1147626 or NZ_CP016278_1_1242320_1243795 or NZ_CP016278_1_2094797_2096215 or NZ_CP016278_1_2209637_2208204 or NZ_CP016278_1_225541_226953 or NZ_CP016278_1_747398_745956
   KEGG R02549; MetaNetX MNXR95191

7. Indole-3-acetaldehyde:NAD+ oxidoreductase (rxn01937_c0), EC 1.2.1.3, 1.1.1.70
   H2O + NAD + Indoleacetaldehyde <-> 2 H+ + NADH + Indoleacetate  (cytosol)
   Genes: NZ_CP016278_1_1146172_1147626 or NZ_CP016278_1_1242320_1243795 or NZ_CP016278_1_2094797_2096215 or NZ_CP016278_1_2209637_2208204 or NZ_CP016278_1_225541_226953 or NZ_CP016278_1_747398_745956
   KEGG R02678; MetaNetX MNXR95744

8. 2-Propyn-1-al:NAD+ oxidoreductase (rxn02106_c0), EC 1.2.1.3, 1.1.1.70
   H2O + NAD + 2-Propyn-1-al <-> 2 H+ + NADH + Propynoate  (cytosol)
   Genes: NZ_CP016278_1_1146172_1147626 or NZ_CP016278_1_1242320_1243795 or NZ_CP016278_1_2094797_2096215 or NZ_CP016278_1_2209637_2208204 or NZ_CP016278_1_225541_226953 or NZ_CP016278_1_747398_745956
   KEGG R02940; MetaNetX MNXR107839

9. D-Glucuronolactone:NAD+ oxidoreductase (rxn02122_c0), EC 1.2.1.3, 1.1.1.70
   2 H2O + NAD + Glucurone -> 3 H+ + NADH + D-Glucarate  (cytosol)
   Genes: NZ_CP016278_1_1146172_1147626 or NZ_CP016278_1_1242320_1243795 or NZ_CP016278_1_2094797_2096215 or NZ_CP016278_1_2209637_2208204 or NZ_CP016278_1_225541_226953 or NZ_CP016278_1_747398_745956
   KEGG R02957; MetaNetX MNXR95753

10. 4-Trimethylammoniobutanal:NAD+ 1-oxidoreductase (rxn02350_c0), EC 1.2.1.47
   H2O + NAD + 4-Trimethylammoniobutanal <-> 2 H+ + NADH + gamma-butyrobetaine  (cytosol)
   Genes: NZ_CP016278_1_1146172_1147626 or NZ_CP016278_1_1242320_1243795 or NZ_CP016278_1_2094770_2096209 or NZ_CP016278_1_2209637_2208204 or NZ_CP016278_1_225541_226953 or NZ_CP016278_1_747386_745956
   KEGG R03283; MetaNetX MNXR108074

11. 3,4-Dihydroxyphenylacetaldehyde:NAD+ oxidoreductase (rxn02364_c0), EC 1.2.1.5
   H2O + NAD + Protocatechuatealdehyde <-> 2 H+ + NADH + Homoprotocatechuate  (cytosol)
   Genes: NZ_CP016278_1_1146172_1147626 or NZ_CP016278_1_1242269_1243768 or NZ_CP016278_1_2094797_2096215 or NZ_CP016278_1_2209637_2208204 or NZ_CP016278_1_225541_226953 or NZ_CP016278_1_470305_468872 or NZ_CP016278_1_747398_745956
   KEGG R03300; MetaNetX MNXR94831

12. (S)-Methylmalonate semialdehyde:NAD+ oxidoreductase (rxn02729_c0), EC 1.2.1.3, 1.1.1.70
   H2O + NAD + 3-Oxo-2-methylpropanoate <-> 2 H+ + NADH + Methylmalonate  (cytosol)
   Genes: NZ_CP016278_1_1146172_1147626 or NZ_CP016278_1_1242320_1243795 or NZ_CP016278_1_2094797_2096215 or NZ_CP016278_1_2209637_2208204 or NZ_CP016278_1_225541_226953 or NZ_CP016278_1_747398_745956

13. Imidazole acetaldehyde:NAD+ oxidoreductase (rxn02853_c0), EC 1.2.1.3, 1.1.1.70
   H2O + NAD + Imidazole acetaldehyde <-> 2 H+ + NADH + 4-Imidazoleacetate  (cytosol)
   Genes: NZ_CP016278_1_1146172_1147626 or NZ_CP016278_1_1242320_1243795 or NZ_CP016278_1_2094797_2096215 or NZ_CP016278_1_2209637_2208204 or NZ_CP016278_1_225541_226953 or NZ_CP016278_1_747398_745956
   KEGG R04065; MetaNetX MNXR95745

14. 3alpha,7alpha-Dihydroxy-5beta-cholestan-26-al:NAD+ oxidoreductase (rxn03106_c0), EC 1.2.1.3, 1.1.1.70
   H2O + NAD + 3alpha,7alpha-Dihydroxy-5beta-cholestan-26-al <-> 2 H+ + NADH + 3alpha,7alpha-Dihydroxy-5beta-cholestanate  (cytosol)
   Genes: NZ_CP016278_1_1146172_1147626 or NZ_CP016278_1_1242320_1243795 or NZ_CP016278_1_2094797_2096215 or NZ_CP016278_1_2209637_2208204 or NZ_CP016278_1_225541_226953 or NZ_CP016278_1_747398_745956
   KEGG R04506; MetaNetX MNXR108934

15. 3,4-Dihydroxymandelaldehyde:NAD+ oxidoreductase (rxn03335_c0), EC 1.2.1.5
   H2O + NAD + 3,4-Dihydroxymandelaldehyde <-> 2 H+ + NADH + Dihydroxymandelic acid  (cytosol)
   Genes: NZ_CP016278_1_1146172_1147626 or NZ_CP016278_1_1242269_1243768 or NZ_CP016278_1_2094797_2096215 or NZ_CP016278_1_2209637_2208204 or NZ_CP016278_1_225541_226953 or NZ_CP016278_1_747386_745956
   KEGG R04882; MetaNetX MNXR109188

16. 3-Methoxy-4-hydroxyphenylglycolaldehyde:NAD+ oxidoreductase (rxn03343_c0), EC 1.2.1.5
   H2O + NAD + 3-Methoxy-4-hydroxyphenylglycolaldehyde <-> 2 H+ + NADH + Vanillylmandelic acid  (cytosol)
   Genes: NZ_CP016278_1_1146172_1147626 or NZ_CP016278_1_1242269_1243768 or NZ_CP016278_1_2094797_2096215 or NZ_CP016278_1_2209637_2208204 or NZ_CP016278_1_225541_226953 or NZ_CP016278_1_747386_745956
   KEGG R04891; MetaNetX MNXR109196

17. 5-Hydroxyindoleacetaldehyde:NAD+ oxidoreductase (rxn03354_c0), EC 1.2.1.3, 1.1.1.70
   H2O + NAD + 5-Hydroxyindoleacetaldehyde <-> 2 H+ + NADH + 5-Hydroxyindoleacetate  (cytosol)
   Genes: NZ_CP016278_1_1146172_1147626 or NZ_CP016278_1_1242320_1243795 or NZ_CP016278_1_2094797_2096215 or NZ_CP016278_1_2209637_2208204 or NZ_CP016278_1_225541_226953 or NZ_CP016278_1_747398_745956
   KEGG R04903; MetaNetX MNXR109205

18. N4-Acetylaminobutanal:NAD+ oxidoreductase (rxn03423_c0), EC 1.2.1.3, 1.1.1.70
   H2O + NAD + N4-Acetylaminobutanal <-> 2 H+ + NADH + 4-Acetamidobutanoate  (cytosol)
   Genes: NZ_CP016278_1_1146172_1147626 or NZ_CP016278_1_1242320_1243795 or NZ_CP016278_1_2094797_2096215 or NZ_CP016278_1_2209637_2208204 or NZ_CP016278_1_225541_226953 or NZ_CP016278_1_747398_745956
   KEGG R05050; MetaNetX MNXR101805

19. Chloroacetaldehyde:NAD+ oxidoreductase (rxn03598_c0), EC 1.2.1.3, 1.1.1.70
   H2O + NAD + 2-Chloroethanal <-> 2 H+ + NADH + Chloroacetic acid  (cytosol)
   Genes: NZ_CP016278_1_1146172_1147626 or NZ_CP016278_1_1242320_1243795 or NZ_CP016278_1_2094797_2096215 or NZ_CP016278_1_2209637_2208204 or NZ_CP016278_1_225541_226953 or NZ_CP016278_1_747398_745956
   KEGG R05286; MetaNetX MNXR109457

20. Aldehyde:NAD+ oxidoreductase (rxn04234_c0), EC 1.2.1.3, 1.1.1.70
   H2O + NAD + Perillaldehyde <-> 2 H+ + NADH + Perillic acid  (cytosol)
   Genes: NZ_CP016278_1_1146172_1147626 or NZ_CP016278_1_1242320_1243795 or NZ_CP016278_1_2094797_2096215 or NZ_CP016278_1_2209637_2208204 or NZ_CP016278_1_225541_226953 or NZ_CP016278_1_747398_745956
   KEGG R06366; MetaNetX MNXR110183

21. 1-octanal dehydrogenase (NAD+) (rxn09975_c0), EC 1.2.1.3, 1.1.1.70
   H2O + NAD + octanal <-> 2 H+ + NADH + octanoate  (cytosol)
   Genes: NZ_CP016278_1_1146172_1147626 or NZ_CP016278_1_1242320_1243795 or NZ_CP016278_1_2094797_2096215 or NZ_CP016278_1_2209637_2208204 or NZ_CP016278_1_225541_226953 or NZ_CP016278_1_747398_745956
   MetaNetX MNXR95760

22. fatty aldehyde dehydrogenase (rxn19124_c0), EC 1.2.1.3, 1.1.1.70
   H2O + NAD + 1-Octanal <-> 2 H+ + NADH + octanoate  (cytosol)
   Genes: NZ_CP016278_1_1146172_1147626 or NZ_CP016278_1_1242320_1243795 or NZ_CP016278_1_2094797_2096215 or NZ_CP016278_1_2209637_2208204 or NZ_CP016278_1_225541_226953 or NZ_CP016278_1_747398_745956

23. 3-Butyn-1-al:NAD+ oxidoreductase (rxn33160_c0), EC 1.2.1.3, 1.1.1.70
   H2O + NAD + 3-Butyn-1-al <-> 2 H+ + NADH + 3-Butynoate  (cytosol)
   Genes: NZ_CP016278_1_1146172_1147626 or NZ_CP016278_1_1242320_1243795 or NZ_CP016278_1_2094797_2096215 or NZ_CP016278_1_2209637_2208204 or NZ_CP016278_1_225541_226953 or NZ_CP016278_1_747398_745956

Genes: NZ_CP016278_1_1146172_1147626, NZ_CP016278_1_1242320_1243795, NZ_CP016278_1_2094797_2096215, NZ_CP016278_1_2209637_2208204, NZ_CP016278_1_225541_226953, NZ_CP016278_1_470305_468872, NZ_CP016278_1_747386_745956, NZ_CP016278_1_1242269_1243768, NZ_CP016278_1_747398_745956, NZ_CP016278_1_2094770_2096209